AGORA2 Campylobacter coli LMG 23342: Bile acid metabolism
Organism: Campylobacter coli LMG 23342
3 reactions and 1 gene.

1. 7alpha,12alpha-dihydroxy-3-oxochol-4-enoate hydro-lyase (DHOCEHL)
   7alpha,12alpha-Dihydroxy-3-oxochol-4-enoate <=> H2O + 12alpha-Hydroxy-3-oxochola-4,6-dienoate  (cytosol)
   Genes: WP_002783559.1

2. Glycodeoxycholate hydrolysis by bile salt hydrolase (EC 3.5.1.24), periplasmatic (GDCABSHepp)
   Glycodeoxycholic Acid + H2O => deoxycholic acid + Glycine + H+  (periplasm)

3. Taurodeoxycholate hydrolysis by bile salt hydrolase (EC 3.5.1.24), periplasmatic (TDCABSHepp)
   H2O + Taurodeoxycholic acid => deoxycholic acid + Taurine  (periplasm)